One subsystem of iMK_draft06 (jdtibochab/sensitivityAnalysis), a genome-scale metabolic model of an organism or community that the file does not name: 3 reactions and 7 genes.
The model file names no subsystems; reactions are grouped by the subsystem or pathway that their identifiers have in BiGG, VMH, KEGG or MetaCyc, so a group may be only a fragment of its pathway.

reaction | equation | compartment | EC | gene rule | PMID
DASYN HP | CTP C9H12N3O14P3 + H+ + Phosphatidic acid Hp specific <-> Diphosphate + CDP-Diacylglycerol Hp specific | cytosol | 2.7.7.41 | CylT006761-RA | -
PGSA HP | Glycerol 3-phosphate + CDP-Diacylglycerol Hp specific <-> CMP C9H12N3O8P + H+ + Phosphatidylglycerol phosphate Hp specific | cytosol | 2.7.8.5 | CylT005083-RA or CylT005752-RA or CylT007328-RA or CylT027876-RA | -
PSD HP | H+ + Phosphatidylserine Hp specific -> CO2 + Phosphatidylethanolamine Hp specific | cytosol | 4.1.1.65 | CylT003195-RA or CylT004299-RA | -

Subsystem: Glycerolipid Synthesis